One subsystem of Lactobacillus plantarum strain Nizo2801 (Tjmoutinho/Lactobacillus), a genome-scale metabolic model of Lactiplantibacillus plantarum: 4 reactions and 10 genes.
The model file names no subsystems; reactions are grouped by the subsystem or pathway that their identifiers have in BiGG, VMH, KEGG or MetaCyc, so a group may be only a fragment of its pathway.

1. ATP:glycerol 3-phosphotransferase, EC 2.7.1.30
   ATP + Glycerol <-> ADP + H+ + Glycerol-3-phosphate  (cytosol)
   Genes: 1590_._215_._peg_._2252 or 1590_._215_._peg_._2646

2. Glycerol:NAD+ oxidoreductase, EC 1.1.1.-, 1.1.1.1, 1.1.1.21
   NAD + Glycerol <-> NADH + H+ + D-Glyceraldehyde  (cytosol)
   Genes: 1590_._215_._peg_._1059 or 1590_._215_._peg_._1551 or 1590_._215_._peg_._240 or 1590_._215_._peg_._803 or 1590_._215_._peg_._887

3. D-Glyceraldehyde:NAD+ oxidoreductase, EC 1.2.1.3
   H2O + NAD + D-Glyceraldehyde -> NADH + 2 H+ + Glycerate  (cytosol)
   Genes: 1590_._215_._peg_._1471

4. propane-1,3-diol:NAD+ 1-oxidoreductase, EC 1.1.1.202
   NAD + 1,3-Propanediol <-> NADH + H+ + 3-Hydroxypropanal  (cytosol)
   Genes: (1590_._215_._peg_._888 or 1590_._215_._peg_._889) or (1590_._215_._peg_._888 or 1590_._215_._peg_._889)

Genes: 1590_._215_._peg_._2252, 1590_._215_._peg_._2646, 1590_._215_._peg_._1059, 1590_._215_._peg_._1551, 1590_._215_._peg_._240, 1590_._215_._peg_._803, 1590_._215_._peg_._887, 1590_._215_._peg_._888, 1590_._215_._peg_._889, 1590_._215_._peg_._1471

Subsystem: Glycerolipid metabolism